Taurine and hypotaurine metabolism in Falsiroseomonas stagni
Subsystem of 484882.0 (lanl/friendlyNets), a genome-scale metabolic model of Falsiroseomonas stagni. It holds 3 reactions and 4 genes.
The model file names no subsystems; reactions are grouped by the subsystem or pathway that their identifiers have in BiGG, VMH, KEGG or MetaCyc, so a group may be only a fragment of its pathway.

reaction | equation | compartment | EC | gene rule | PMID
rxn00225_c0: ATP:acetate phosphotransferase | ATP + Acetate <=> Acetylphosphate + ADP | cytosol | 2.7.2.1, 2.7.2.15 | SFK64384.1 | -
rxn00173_c0: acetyl-CoA:phosphate acetyltransferase | Phosphate + Acetyl-CoA <=> CoA + Acetylphosphate | cytosol | 2.3.1.8 | SFK82342.1 | -
rxn03630_c0: Taurine, 2-oxoglutarate:O2 oxidoreductase (sulfite-forming) | O2 + 2-Oxoglutarate + Taurine => CO2 + Succinate + Sulfite + Aminoacetaldehyde | cytosol | 1.14.11.17 | SFK23278.1 or SFK60430.1 | -